# De Novo Triacylglycerol Biosynthesis TG(18:3(9Z,12Z,15Z)/20:3(8Z,11Z,14Z)/20:4(5Z,8Z,11Z,14Z)) (SMP0091195, PW092215)

Organism: Rattus norvegicus
Category: Metabolic

## Reactions and transport
1. NADH + Dihydroxyacetone phosphate + Hydrogen Ion => NAD + Glycerol 3-phosphate; enzyme: Glycerol-3-phosphate dehydrogenase [NAD(+)], cytoplasmic (Gpd1l)
2. alpha-Linolenoyl-CoA + Glycerol 3-phosphate => Coenzyme A + LPA(18:3(9Z,12Z,15Z)/0:0); enzyme: Glycerol-3-phosphate acyltransferase 2, mitochondrial (Gpat2)
3. Transport: LPA(18:3(9Z,12Z,15Z)/0:0) [Mitochondrial Outer Membrane] => LPA(18:3(9Z,12Z,15Z)/0:0) [Endoplasmic Reticulum Membrane]
4. Dihomo-gamma-Linolenoyl-CoA + LPA(18:3(9Z,12Z,15Z)/0:0) => Coenzyme A + PA(18:3(9Z,12Z,15Z)/20:3(8Z,11Z,14Z)); enzyme: 1-acylglycerol-3-phosphate O-acyltransferase 1
5. Water + PA(18:3(9Z,12Z,15Z)/20:3(8Z,11Z,14Z)) => DG(18:3(9Z,12Z,15Z)/20:3(8Z,11Z,14Z)/0:0) + Phosphate; enzyme: Lipin 2
6. DG(18:3(9Z,12Z,15Z)/20:3(8Z,11Z,14Z)/0:0) + Arachidonyl-CoA => Coenzyme A + TG(18:3(9Z,12Z,15Z)/20:3(8Z,11Z,14Z)/20:4(5Z,8Z,11Z,14Z)); enzyme: Diacylglycerol O-acyltransferase (Dgat1)

## Linked pathways
Glycolysis via Dihydroxyacetone phosphate

## Proteins
Glycerol-3-phosphate dehydrogenase [NAD(+)] (Gpd1l, D3ZAP9); Glycerol-3-phosphate acyltransferase 2, mitochondrial (Gpat2, D3ZI76); 1-acylglycerol-3-phosphate O-acyltransferase 1; Lipin 2; Diacylglycerol O-acyltransferase 1 (Dgat1, Q9ERM3)

## Metabolites
Arachidonyl-CoA; Coenzyme A; DG(18:3(9Z,12Z,15Z)/20:3(8Z,11Z,14Z)/0:0); Dihomo-gamma-Linolenoyl-CoA; Dihydroxyacetone phosphate; Glycerol 3-phosphate; Hydrogen Ion; LPA(18:3(9Z,12Z,15Z)/0:0); NAD; NADH; PA(18:3(9Z,12Z,15Z)/20:3(8Z,11Z,14Z)); Phosphate; TG(18:3(9Z,12Z,15Z)/20:3(8Z,11Z,14Z)/20:4(5Z,8Z,11Z,14Z)); Water; alpha-Linolenoyl-CoA

## Summary
A triglyceride (TG, triacylglycerol, TAG, or triacylglyceride) is an ester derived from glycerol and three fatty acids. Triglycerides are the main constituents of body fat in humans and other animals, as well as vegetable fat. They are also present in the blood to enable the bidirectional transference of adipose fat and blood glucose from the liver, and are a major component of human skin oils (Wikipedia). De novo biosynthesis of triglycerides is also known as the phosphatidic acid pathway, and it is mainly associated with the liver and adipose tissue. All membrane-localized enzymes are coloured dark green in the image. First, dihydroxyacetone phosphate (or glycerone phosphate) from glycolysis is used by the cytosolic enzyme glycerol-3-phosphate dehydrogenase [NAD(+)] to synthesize sn-glycerol 3-phosphate. Second, the mitochondrial outer membrane enzyme glycerol-3-phosphate acyltransferase esterifies an acyl-group to the sn-1 position of sn-glycerol 3-phosphate to form 1-acyl-sn-glycerol 3-phosphate (lysophosphatidic acid or LPA). The next three steps are localized to the endoplasmic reticulum membrane. The enzyme 1-acyl-sn-glycerol-3-phosphate acyltransferase converts LPA into phosphatidic acid (1,2-diacyl-sn-glycerol 3-phosphate) by esterifying an acyl-group to the sn-2 position of the glycerol backbone. Next, magnesium-dependent phosphatidate phosphatase catalyzes the conversion of phosphatidic acid into diacylglycerol. Last, the enzyme diacylglycerol O-acyltransferase synthesizes triacylglycerol from diacylglycerol and a fatty acyl-CoA.